Pathway: Chloroalkane and chloroalkene degradation - Bacillus subtilis QB928
KEGG pathway bsq00625
Organism: Bacillus subtilis QB928 (Prokaryotes > Bacteria > Bacilli > Bacillus)
Genes are placed on KEGG's reference pathway by orthology. The organism may not use every step.
Class: Metabolism > Xenobiotics biodegradation and metabolism

Reactions:
  Formaldehyde => Formate. Formaldehyde + NAD+ + H2O <=> Formate + NADH + H+ (R00604, EC 1.2.1.46). Catalysed by glutathione-independent formaldehyde dehydrogenase: yycR (B657_40250).
  Chloroacetaldehyde => Chloroacetic acid. Chloroacetaldehyde + NAD+ + H2O <=> Chloroacetic acid + NADH + H+ (R05286, EC 1.2.1.3). Catalysed by aldehyde dehydrogenase (NAD+): dhaS (B657_19310), ywdH (B657_37960), aldY (B657_38830), aldX (B657_39860).
  Chloroacetic acid => Glycolate. Chloroacetic acid + H2O <=> Glycolate + Hydrochloric acid (R05287, EC 3.8.1.2). Catalysed by 2-haloacid dehalogenase: yfnB (B657_07330).
  trans-3-Chloro-2-propene-1-ol => trans-3-Chloroallyl aldehyde. trans-3-Chloro-2-propene-1-ol + NAD+ <=> trans-3-Chloroallyl aldehyde + NADH + H+ (R05233, EC 1.1.1.1). Catalysed by S-(hydroxymethyl)glutathione dehydrogenase / alcohol dehydrogenase: adhB (B657_26970).
  trans-3-Chloroallyl aldehyde => trans-3-Chloroacrylic acid. trans-3-Chloroallyl aldehyde + H2O <=> trans-3-Chloroacrylic acid + 2 H+ (R05237, EC 1.2.1.3). Catalysed by aldehyde dehydrogenase (NAD+): dhaS, ywdH, aldY, aldX.
  cis-3-Chloro-2-propene-1-ol => cis-3-Chloroallyl aldehyde. cis-3-Chloro-2-propene-1-ol + NAD+ <=> cis-3-Chloroallyl aldehyde + NADH + H+ (R05234, EC 1.1.1.1). Catalysed by S-(hydroxymethyl)glutathione dehydrogenase / alcohol dehydrogenase: adhB.
  cis-3-Chloroallyl aldehyde => cis-3-Chloroacrylic acid. cis-3-Chloroallyl aldehyde + H2O <=> cis-3-Chloroacrylic acid + 2 H+ (R05238, EC 1.2.1.3). Catalysed by aldehyde dehydrogenase (NAD+): dhaS, ywdH, aldY, aldX.
